Histidine metabolism in Escherichia coli 042
Subsystem of AGORA2 Escherichia coli 042, a genome-scale metabolic model of Escherichia coli 042, version 2.01. It holds 17 reactions and 20 genes.

- ATP + 5-Phospho-alpha-D-ribose 1-diphosphate → Diphosphate + 1-(5-Phosphoribosyl)-ATP in the cytosol. ATP phosphoribosyltransferase (EC 2.4.2.17), encoded by 216592.3.2361_1.peg. MetaNetX MNXR68424.
- H2O + 1-(5-Phosphoribosyl)-ATP → H+ + Diphosphate + 1-(5-Phosphoribosyl)-AMP in the cytosol. phosphoribosyl-ATP pyrophosphatase (EC 3.6.1.31), encoded by 216592.3.2368_5_4.peg. MetaNetX MNXR4426.
- H2O + 1-(5-Phosphoribosyl)-AMP → 1-(5-Phosphoribosyl)-5-[(5-phosphoribosylamino)methylideneamino]imidazole-4-carboxamide in the cytosol. phosphoribosyl-AMP cyclohydrolase (EC 3.5.4.19), encoded by 216592.3.2368_5_4.peg. MetaNetX MNXR4424.
- 1-(5-Phosphoribosyl)-5-[(5-phosphoribosylamino)methylideneamino]imidazole-4-carboxamide ⇌ 5-[(5-phospho-1-deoxyribulos-1-ylamino)methylideneamino]-1-(5-phosphoribosyl)imidazole-4-carboxamide in the cytosol. 1-(5-phosphoribosyl)-5-[(5-phosphoribosylamino)methylideneamino)imidazole-4-carboxamide isomerase (EC 5.3.1.16), encoded by 216592.3.2366_6.peg. MetaNetX MNXR4439.
- L-glutamine + 5-[(5-phospho-1-deoxyribulos-1-ylamino)methylideneamino]-1-(5-phosphoribosyl)imidazole-4-carboxamide → 5-Amino-1-(5-Phospho-D-ribosyl)imidazole-4-carboxamide + D-erythro-1-(Imidazol-4-yl)glycerol 3-phosphate + L-glutamate + H+ in the cytosol. Imidazole-glycerol-3-phosphate synthase (EC 2.4.2.-), encoded by 216592.3.2365_7.peg. MetaNetX MNXR31741.
- D-erythro-1-(Imidazol-4-yl)glycerol 3-phosphate → H2O + 3-(Imidazol-4-yl)-2-oxopropyl phosphate in the cytosol. imidazoleglycerol-phosphate dehydratase (EC 4.2.1.19), encoded by 216592.3.2364_11_8.peg. MetaNetX MNXR3090.
- 2-Oxoglutarate + L-Histidinol phosphate ⇌ L-glutamate + 3-(Imidazol-4-yl)-2-oxopropyl phosphate in the cytosol. Histidinol-phosphate aminotransferase (EC 2.6.1.9), encoded by 216592.3.2363_9.peg. MetaNetX MNXR31722.
- N-Formimidoyl-L-glutamate + H2O + H+ → Formamide + L-glutamate in the cytosol. formimidoylglutamase (EC 3.5.3.8), encoded by EC042_RS23355. MetaNetX MNXR33152.
- H2O + L-Histidinol phosphate → L-Histidinol + phosphate in the cytosol. histidinol-phosphatase (EC 3.1.3.15), encoded by 216592.3.2364_11_8.peg. MetaNetX MNXR2969.
- H2O + L-Histidinol + 2 NAD+ → 3 H+ + L-histidine + 2 NADH in the cytosol. histidinol dehydrogenase (EC 1.1.1.23), encoded by 216592.3.2362_15.peg. MetaNetX MNXR2968.
- L-histidine → Ammonium + Urocanate in the cytosol. Histidase (EC 4.3.1.3), encoded by EC042_RS27525 or WP_001316209.1. MetaNetX MNXR83116.
- H+ + L-histidine → CO2 + Histamine in the cytosol. Histidine Decarboxylase (EC 4.1.1.22, 4.1.1.28), encoded by WP_001005578.1 or EC042_RS23100. Rhea 20843; KEGG R01167; MetaNetX MNXR100581.
- L-Histidinol + NAD+ ⇌ H+ + L-Histidinal + NADH in the cytosol. L-histidinol:NAD+ oxidoreductase, encoded by (EC042_RS12130 or WP_001306412.1) or (EC042_RS12130 or WP_001306412.1). MetaNetX MNXR58251.
- H2O + L-Histidinal + NAD+ → 2 H+ + L-histidine + NADH in the cytosol. L-histidinal:NAD+ oxidoreductase, encoded by (EC042_RS12130 or WP_001306412.1) or (EC042_RS12130 or WP_001306412.1). MetaNetX MNXR59227.
- H2O + imidazole-4-acetaldehyde + NAD+ → 2 H+ + imidazol-4-ylacetate + NADH in the cytosol. Imidazole Acetaldeyde Dehydrogenase (EC 1.2.1.3), encoded by WP_000115951.1 or WP_014639341.1 or WP_000153502.1 or WP_001075657.1. Rhea 31062; KEGG R04065; MetaNetX MNXR95745.
- H2O + Indole-3-acetamide → indole-3-acetate + Ammonium in the cytosol. iad[c] amidohydrolase (EC 3.5.1.4), encoded by EC042_RS01280. MetaNetX MNXR81679.
- H2O + N-Formyl-L-aspartate ⇌ L-aspartate + Formate in the cytosol. N-Formyl-L-aspartate amidohydrolase, encoded by EC042_RS10270.